new_model_v2 (LewisLabUCSD/celegans_reconciliation): purine and pyrimidine metabolism, purine metabolism
Organism: an organism or community that the file does not name
6 reactions and 3 genes.

reaction | equation | compartment | EC | gene rule | PMID
Purine-nucleoside phosphorylase (Adenosine) | Phosphate + Adenosine <=> alpha-D-Ribose 1-phosphate + Adenine | nucleus | 2.4.2.1 | K02D7.1 | -
guanosine phosphorylase | Phosphate + Guanosine <=> alpha-D-Ribose 1-phosphate + Guanine | nucleus | 2.4.2.1 | K02D7.1 | -
Purine-nucleoside phosphorylase (Adenosine) | Phosphate + Adenosine <=> alpha-D-Ribose 1-phosphate + Adenine | cytosol | 2.4.2.1 | K02D7.1 | -
Adenine phosphoribosyltransferase | 5-Phospho-alpha-D-ribose 1-diphosphate + Adenine => AMP + Diphosphate | cytosol | 2.4.2.7 | T19B4.3 | -
guanosine phosphorylase | Phosphate + Guanosine <=> alpha-D-Ribose 1-phosphate + Guanine | cytosol | 2.4.2.1 | K02D7.1 | -
Guanine phosphoribosyltransferase | 5-Phospho-alpha-D-ribose 1-diphosphate + Guanine <=> Diphosphate + GMP | cytosol | 2.4.2.8 | Y105E8B.5 | -

Genes: Y105E8B.5, K02D7.1, T19B4.3